superpathway of ergosterol biosynthesis I in an organism or community that the file does not name
Subsystem of Esicyc (sthiele/pyasp), a genome-scale metabolic model of an organism or community that the file does not name. It holds 7 reactions.
The model file names no subsystems; reactions are grouped by the subsystem or pathway that their identifiers have in BiGG, VMH, KEGG or MetaCyc, so a group may be only a fragment of its pathway.

reaction | equation | compartment | EC | gene rule | PMID
RXN66-313: rxn07325 | 4alpha-carboxy-4beta-methyl-5alpha-cholesta-8,24-dien-3beta-ol: C29H45O3 + NAD(P)+: <=> 3-keto-4-methylzymosterol: C28H44O + NAD(P)H: HNAD(P)+ + CO2: CO2 | CCO-CYTOSOL | - | - | -
RXN66-318 | 4alpha-carboxy-5alpha-cholesta-8,24-dien-3beta-ol: C28H43O3 + NAD(P)+: <=> 5alpha-cholesta-8,24-dien-3-one: C27H42O + NAD(P)H: HNAD(P)+ + CO2: CO2 | CCO-CYTOSOL | - | - | -
DIPHOSPHOMEVALONTE-DECARBOXYLASE-RXN: ATP:(R)-5-diphosphomevalonate carboxy-lyase (dehydrating) | mevalonate-diphosphate: C6H10O10P2 + ATP: C10H13N5O13P3 <=> H+: H + phosphate: HO4P + CO2: CO2 + isopentenyl diphosphate: C5H9O7P2 + ADP: C10H12N5O10P2 | CCO-CYTOSOL | - | - | -
MEVALONATE-KINASE-RXN: ATP:(R)-mevalonate 5-phosphotransferase | (R)-mevalonate: C6H11O4 + ATP: C10H13N5O13P3 <=> 2 H+: H + mevalonate-5-phosphate: C6H10O7P + ADP: C10H12N5O10P2 | CCO-CYTOSOL | - | - | -
PHOSPHOMEVALONATE-KINASE-RXN: ATP:(R)-5-phosphomevalonate phosphotransferase | mevalonate-5-phosphate: C6H10O7P + ATP: C10H13N5O13P3 <=> H+: H + mevalonate-diphosphate: C6H10O10P2 + ADP: C10H12N5O10P2 | CCO-CYTOSOL | - | - | -
RXN3O-130: Lanosterol,NADPH:oxygen oxidoreductase (14-methyl cleaving) | lanosterol: C30H50O + 3 oxygen: O2 + 3 NADPH: C21H26N7O17P3 + 2 H+: H <=> 4,4-dimethyl-5-alpha-cholesta-8,14,24-trien-3-beta-ol: C29H46O + formate: CHO2 + 3 NADP+: C21H25N7O17P3 + 4 H2O: H2O | CCO-CYTOSOL | - | - | -
HYDROXYMETHYLGLUTARYL-COA-SYNTHASE-RXN: (S)-3-Hydroxy-3-methylglutaryl-CoA acetoacetyl-CoA-lyase | acetoacetyl-CoA: C25H36N7O18P3S + H2O: H2O + acetyl-CoA: C23H34N7O17P3S <=> H+: H + coenzyme A: C21H32N7O16P3S + (S)-3-hydroxy-3-methylglutaryl-CoA: C27H39N7O20P3S | CCO-CYTOSOL | - | - | -